1284686.3 (emmamglass/ProbioticsAndWomensHealth): Fatty Acid Degradation
Organism: Anaerococcus lactolyticus S7-1-13
6 reactions and 9 genes.
The model file names no subsystems; reactions are grouped by the subsystem or pathway that their identifiers have in BiGG, VMH, KEGG or MetaCyc, so a group may be only a fragment of its pathway.
Identifiers like apr:Apre_1356 are KEGG genes, often of other species, which seem to stand in for this genome's matching genes.

1. Butanoyl-CoA:oxygen 2-oxidoreductase (rxn31412_c), EC 1.3.3.6, 1.3.8.1, 1.3.99.-
   FAD + Butyryl-CoA ⇌ Crotonyl-CoA + FADH2  (cytosol)
   Genes: apr:Apre_1356 or ctc:CTC_01387 or fnu:FN1424

2. Probable Enoyl-Coa Hydratase/Isomerase (rxn34630_c), EC 4.2.1.-, 4.2.1.17, 4.2.1.55
   H2O + Crotonyl-CoA ⇌ (S)-3-Hydroxybutyryl-CoA  (cytosol)
   Genes: apr:Apre_1353 or caq:IM40_01880

3. Long-Chain-3-Hydroxyacyl-Coa Dehydrogenase (rxn27455_c), EC 1.1.1.211, 1.1.1.35
   (S)-3-Hydroxybutyryl-CoA + NAD ⇌ NADH + H+ + Acetoacetyl-CoA  (cytosol)
   Genes: apr:Apre_1176

4. Acetyl-Coa C-Acyltransferase, Putative / 3-Ketoacyl-Coa Thiolase, Putative (rxn31210_c), EC 2.3.1.9
   2 Acetyl-CoA ⇌ Acetoacetyl-CoA + CoA  (cytosol)
   Genes: apr:Apre_1351

5. primary_alcohol:NAD+ oxidoreductase (rxn05871_c), EC 1.1.1.1, 1.1.1.71
   1-Alcohol + NAD ⇌ NADH + H+ + RCHO  (cytosol)
   Genes: ock:EXM22_12425

6. Aldehyde:NAD+ oxidoreductase (rxn15053_c), EC 1.2.1.3, 1.2.1.5
   H2O + NAD + RCHO ⇌ Fatty acid + NADH + 2 H+  (cytosol)
   Genes: apr:Apre_0503

Genes: apr:Apre_1356, ctc:CTC_01387, fnu:FN1424, ock:EXM22_12425, apr:Apre_1351, apr:Apre_1176, apr:Apre_1353, caq:IM40_01880, apr:Apre_0503